One subsystem of PlantCoreMetabolism v1.3.0 (ljs1002/Cannell-et-al-Marchantia-carbon-conversion-efficiency), a genome-scale metabolic model of an organism or community that the file does not name: 3 reactions.

- Tetrahydrofolate + L-Serine <=> H2O + METHYLENE-THF + Glycine in the cytoplasm. GLYOHMETRANS-RXN:NIL (EC 2.1.2.1), no gene assigned.
- Tetrahydrofolate + L-Serine <=> Glycine + H2O + METHYLENE-THF in the mitochondrion. GLYOHMETRANS-RXN:NIL (EC 2.1.2.1), no gene assigned.
- L-Serine + Tetrahydrofolate <=> H2O + METHYLENE-THF + Glycine in the plastid. GLYOHMETRANS-RXN:NIL (EC 2.1.2.1), no gene assigned.

Subsystem: glycine biosynthesis I